Carbon fixation in photosynthetic organisms in Pseudomonas ogarae
Subsystem of KBase model GCF_000237065.1, a genome-scale metabolic model of Pseudomonas ogarae. It holds 3 reactions and 3 genes.
The model file names no subsystems; reactions are grouped by the subsystem or pathway that their identifiers have in BiGG, VMH, KEGG or MetaCyc, so a group may be only a fragment of its pathway.

1. Sedoheptulose 1,7-bisphosphate D-glyceraldehyde-3-phosphate-lyase, EC 4.1.2.-, 4.1.2.13
   Sedoheptulose 1,7-bisphosphate <-> Glycerone-phosphate + D-Erythrose4-phosphate  (cytosol)
   Genes: PSF113_RS58230
   KEGG R01829

2. D-Fructose 6-phosphate:D-glyceraldehyde-3-phosphate glycolaldehyde transferase, EC 2.2.1.1
   D-fructose-6-phosphate + Glyceraldehyde3-phosphate <-> D-Xylulose5-phosphate + D-Erythrose4-phosphate  (cytosol)
   Genes: PSF113_RS58255
   KEGG R01067

3. D-fructose-6-phosphate D-erythrose-4-phosphate-lyase (adding phosphate; acetyl-phosphate-forming), EC 4.1.2.22
   Phosphate + D-fructose-6-phosphate -> H2O + Acetylphosphate + D-Erythrose4-phosphate  (cytosol)
   Genes: PSF113_RS46135
   KEGG R00761

Genes: PSF113_RS58230, PSF113_RS46135, PSF113_RS58255